Integrated stress response (ISR) signaling pathway - Dactylosporangium vinaceum NRRL B-16293
KEGG pathway dmat04156
Organism: Dactylosporangium vinaceum NRRL B-16293 (Prokaryotes > Bacteria > Actinomycetota > Dactylosporangium)
Derived from the reference map by orthology, which does not show that the pathway is active here.
Class: Cellular Processes > Cell growth and death

## Genes
* groL (Dmats_02440): chaperonin GroEL [K04077; EC 5.6.1.7]
* groL (Dmats_44110): chaperonin GroEL [K04077; EC 5.6.1.7]
